Urea cycle in Bacillus subtilis QB928
Subsystem of AGORA2 Bacillus subtilis QB928, a genome-scale metabolic model of Bacillus subtilis QB928, version 2.01. It holds 7 reactions and 7 genes.

reaction | equation | compartment | EC | gene rule | PMID
N-acetylglutamate synthase | Acetyl-CoA + L-glutamate => N-acetyl-L-glutamate(2-) + CoA + H+ | cytosol | 2.3.1.1 | B657_RS06160 | -
Acetylornithine deacetylase, reversible | N(2)-acetyl-L-ornithine + H2O <=> Acetate + Ornithine | cytosol | 3.5.1.14, 3.5.1.16 | B657_RS08425 or B657_RS10765 | -
ornithine carbamoyltransferase | Carbamoyl phosphate + Ornithine <=> L-citrulline + H+ + phosphate | cytosol | 2.1.3.3 | B657_RS06185 | -
N-acetyl-g-glutamyl-phosphate reductase | 2-acetamido-5-oxopentanoate + NADP+ + phosphate <=> N-acetyl-L-gamma-glutamyl phosphate(3-) + H+ + NADPH | cytosol | 1.2.1.38 | B657_RS06155 | -
Arginase | L-arginine + H2O => Ornithine + Urea | cytosol | 3.5.3.1 | B657_RS21310 | -
L-Glutamate 5-Semialdehyde Dehydratase (Spontaneous) | L-Glutamate 5-semialdehyde => 1-Pyrroline-5-carboxylate + H2O + H+ | cytosol | - | - | -
Spermidine Synthase | S-Adenosylmethioninamine + Putrescine => 5-Methylthioadenosine + H+ + Spermidine | cytosol | 2.5.1.16 | B657_RS19840 | -

Genes: B657_RS06160, B657_RS08425, B657_RS10765, B657_RS06155, B657_RS21310, B657_RS06185, B657_RS19840